Drug metabolism - cytochrome P450 in Companilactobacillus crustorum
Subsystem of Lactobacillus crustorum strain MN047 (Tjmoutinho/Lactobacillus), a genome-scale metabolic model of Companilactobacillus crustorum. It holds 3 reactions and 4 genes.
The model file names no subsystems; reactions are grouped by the subsystem or pathway that their identifiers have in BiGG, VMH, KEGG or MetaCyc, so a group may be only a fragment of its pathway.

1. 4-hydroxy-5-phenyltetrahydro-1,3-oxazin-2-one:NAD+ oxidoreductase, EC 1.1.1.1
   NAD + 4-Hydroxy-5-phenyltetrahydro-1,3-oxazin-2-one <=> NADH + H+ + 5-Phenyl-1,3-oxazinane-2,4-dione  (cytosol)
   Genes: 392416_._4_._peg_._1153 or 392416_._4_._peg_._1405 or 392416_._4_._peg_._2035 or 392416_._4_._peg_._649

2. alcophosphamide:NAD+ oxidoreductase, EC 1.1.1.1
   NADH + H+ + Aldophosphamide <=> NAD + Alcophosphamide  (cytosol)
   Genes: 392416_._4_._peg_._1153 or 392416_._4_._peg_._1405 or 392416_._4_._peg_._2035 or 392416_._4_._peg_._649

3. 2-phenyl-1,3-propanediol monocarbamate:NAD+ oxidoreductase, EC 1.1.1.1
   NAD + 2-Phenyl-1,3-propanediol monocarbamate <=> NADH + H+ + 3-Carbamoyl-2-phenylpropionaldehyde  (cytosol)
   Genes: 392416_._4_._peg_._1153 or 392416_._4_._peg_._1405 or 392416_._4_._peg_._2035 or 392416_._4_._peg_._649

Genes: 392416_._4_._peg_._1153, 392416_._4_._peg_._1405, 392416_._4_._peg_._2035, 392416_._4_._peg_._649